De Novo Triacylglycerol Biosynthesis TG(i-24:0/i-14:0/a-25:0) (SMP0149887)

Organism: Mus musculus
Category: Metabolite Pathway / Metabolic

Summary:
A triglyceride (TG, triacylglycerol, TAG, or triacylglyceride) is an ester derived from glycerol and three fatty acids. Triglycerides are the main constituents of body fat in humans and other animals, as well as vegetable fat. They are also present in the blood to enable the bidirectional transference of adipose fat and blood glucose from the liver, and are a major component of human skin oils. (Wikipedia) De novo biosynthesis of triglycerides is also known as the phosphatidic acid pathway, and it is mainly associated with the liver and adipose tissue. All membrane-localized enzymes are coloured dark green in the image. First, dihydroxyacetone phosphate (or glycerone phosphate) from glycolysis is used by the cytosolic enzyme glycerol-3-phosphate dehydrogenase [NAD(+)] to synthesize sn-glycerol 3-phosphate. Second, the mitochondrial outer membrane enzyme glycerol-3-phosphate acyltransferase esterifies an acyl-group to the sn-1 position of sn-glycerol 3-phosphate to form 1-acyl-sn-glycerol 3-phosphate (lysophosphatidic acid or LPA). The next three steps are localized to the endoplasmic reticulum membrane. The enzyme 1-acyl-sn-glycerol-3-phosphate acyltransferase converts LPA into phosphatidic acid (1,2-diacyl-sn-glycerol 3-phosphate) by esterifying an acyl-group to the sn-2 position of the glycerol backbone. Next, magnesium-dependent phosphatidate phosphatase catalyzes the conversion of phosphatidic acid into diacylglycerol. Last, the enzyme diacylglycerol O-acyltransferase synthesizes triacylglycerol from diacylglycerol and a fatty acyl-CoA.

Reactions among these elements:
1. Dihydroxyacetone phosphate + NADH => Glycerol 3-phosphate + NAD; catalyst: Glycerol-3-phosphate dehydrogenase [NAD(+)], cytoplasmic (Gpd1)
2. Isotetracosanoyl-CoA + Glycerol 3-phosphate => Coenzyme A + LysoPA(i-24:0/0:0); catalyst: Glycerol-3-phosphate acyltransferase (Gpam)
3. LysoPA(i-24:0/0:0) + Isotetradecanoyl-CoA => Coenzyme A + PA(i-24:0/i-14:0); catalyst: 1-Acyl-sn-glycerol-3-phosphate acyltransferase (Agpat2)
4. PA(i-24:0/i-14:0) + Water => DG(i-24:0/i-14:0/0:0) + Phosphate; catalyst: Phosphatidate phosphatase (Lpin1)
5. DG(i-24:0/i-14:0/0:0) + Anteisopentacosanoyl-CoA => TG(i-24:0/i-14:0/a-25:0) + Coenzyme A; catalyst: Diacylglycerol O-acyltransferase

Proteins:
Glycerol-3-phosphate dehydrogenase [NAD(+)], cytoplasmic (Gpd1, P13707)

Metabolites:
Anteisopentacosanoyl-CoA; Coenzyme A; DG(i-24:0/i-14:0/0:0); Dihydroxyacetone phosphate; Glycerol 3-phosphate; Hydrogen Ion; Isotetracosanoyl-CoA; Isotetradecanoyl-CoA; LysoPA(i-24:0/0:0); NAD; NADH; PA(i-24:0/i-14:0); Phosphate; TG(i-24:0/i-14:0/a-25:0); Water

References:
PMID 3027100, PMID 3755721, PMID 3015943, PMID 1721057, PMID 16682971, PMID 16141072, PMID 9299423, PMID 14656967, PMID 15367102, PMID 11792863, PMID 11138012, PMID 9789033